# Pentose and glucuronate interconversions - Streptococcus dysgalactiae subsp. equisimilis AC-2713
KEGG pathway sdc00040
Organism: Streptococcus dysgalactiae subsp. equisimilis AC-2713 (Prokaryotes > Bacteria > Bacilli > Streptococcus)
The steps and any description are KEGG's general ones. This genome's genes are matched to them by orthology.
Class: Metabolism > Carbohydrate metabolism

[Reactions]
beta-D-Glucuronoside => D-Glucuronate. H2O + beta-D-Glucuronoside <=> D-Glucuronate + Alcohol (R01478, EC 3.2.1.31). Catalysed by beta-glucuronidase: uidA (SDSE_1445).
D-Glucose 1-phosphate => UDP-glucose. UTP + D-Glucose 1-phosphate <=> Diphosphate + UDP-glucose (R00289, EC 2.7.7.9). Catalysed by UTP--glucose-1-phosphate uridylyltransferase: hasC (SDSE_2071).
D-Glucuronate <=> D-Fructuronate (R01482, EC 5.3.1.12). Catalysed by glucuronate isomerase: uxaC (SDSE_1441).
D-Mannonate <=> 2-Dehydro-3-deoxy-D-gluconate. D-Mannonate <=> 2-Dehydro-3-deoxy-D-gluconate + H2O (R05606, EC 4.2.1.8). Catalysed by mannonate dehydratase: uxuA (SDSE_1440).
D-Galacturonate <=> D-Tagaturonate (R01983, EC 5.3.1.12). Catalysed by glucuronate isomerase: uxaC.
3-Dehydro-L-gulonate 6-phosphate => L-Xylulose 5-phosphate. 3-Dehydro-L-gulonate 6-phosphate + H+ <=> L-Xylulose 5-phosphate + CO2 (R07125, EC 4.1.1.85). Catalysed by 3-dehydro-L-gulonate-6-phosphate decarboxylase: ulaD (SDSE_2106).
D-Ribulose 5-phosphate <=> D-Xylulose 5-phosphate (R01529, EC 5.1.3.1). Catalysed by ribulose-phosphate 3-epimerase: rpe (SDSE_2033).
L-Ribulose 5-phosphate <=> L-Xylulose 5-phosphate (R03244, EC 5.1.3.22). Catalysed by L-ribulose-5-phosphate 3-epimerase: SDSE_2105.
L-Ribulose 5-phosphate <=> D-Xylulose 5-phosphate (R05850, EC 5.1.3.4). Catalysed by L-ribulose-5-phosphate 4-epimerase: araD (SDSE_2104).
